One subsystem of AGORA2 Escherichia coli DEC8D, a genome-scale metabolic model of Escherichia coli DEC8D, version 2.01: 19 reactions and 12 genes.

1. 8-amino-7-oxononanoate synthase, EC 2.3.1.47
   L-alanine + proton + Pimeloyl-CoA <-> 8-Amino-7-oxononanoate + Carbon dioxide + Coenzyme A  (cytosol)

2. adenosylmethionine-8-amino-7-oxononanoate transaminase, EC 2.6.1.62
   8-Amino-7-oxononanoate + S-Adenosyl-L-methionine <-> S-Adenosyl-4-methylthio-2-oxobutanoate + 7,8-Diaminononanoate  (cytosol)
   Genes: 868173.3.1175.peg

3. dethiobiotin synthase, EC 6.3.3.3
   ATP + Carbon dioxide + 7,8-Diaminononanoate -> ADP + Dethiobiotin + 3 proton + hydrogenphosphate  (cytosol)
   Genes: 868173.3.1179.peg or 868173.3.2156.peg

4. Biotin synthase, EC 2.8.1.6
   S-Adenosyl-L-methionine + Dethiobiotin + Sulfur -> Biotin + 5-Deoxyadenosine + proton + L-methionine  (cytosol)
   Genes: 868173.3.1176.peg

5. Biotin-amide amidohydrolase
   Biotin amide + Water <-> Biotin + Ammonium  (cytosol)
   Genes: WP_001298964.1 or ECDEC8D_RS02705

6. Biotin sulfoxide reductase, EC 1.-.-.-
   d-biotin d-sulfoxide + proton + Nicotinamide adenine dinucleotide - reduced -> Biotin + Water + Nicotinamide adenine dinucleotide  (cytosol)
   Genes: ECDEC8D_RS04235

7. Biotin sulfoxide reductase, EC 1.-.-.-
   d-biotin d-sulfoxide + proton + Nicotinamide adenine dinucleotide phosphate - reduced -> Biotin + Water + Nicotinamide adenine dinucleotide phosphate  (cytosol)
   Genes: ECDEC8D_RS04235

8. biotin-carboxyl-carrier-protein:carbon-dioxide ligase (ADP-forming)
   Holocarboxylase (biotin covalent bound to Lys residue of apoC) + ATP + Bicarbonate -> ADP + Carboxybiotin-carboxyl-carrier protein + proton + hydrogenphosphate  (cytosol)
   Genes: (ECDEC8D_RS05535 and ECDEC8D_RS05705 and unknown gene and ECDEC8D_RS05710) or WP_000815553.1

9. Biotinidase (Biotin), EC 3.5.1.12
   Biocytin + Water -> Biotin + L-lysine  (cytosol)
   Genes: WP_001298964.1 or ECDEC8D_RS02705

10. Malonyl-CoA methyltransferase BioC, EC 2.1.1.197
   S-Adenosyl-L-methionine + Malonyl-CoA -> S-Adenosyl-L-homocysteine + Malonyl-CoA methyl ester  (cytosol)

11. Malonyl-CoA condensation catalyzed by FabH
   proton + Malonyl-[acyl-carrier protein] + Malonyl-CoA methyl ester -> 3-ketoglutaryl-ACP methyl ester + Carbon dioxide + Coenzyme A  (cytosol)

12. 3-ketoacyl-ACP-reductase (FabG)
   3-ketoglutaryl-ACP methyl ester + proton + Nicotinamide adenine dinucleotide phosphate - reduced -> 3-hydroxyglutaryl-ACP methyl ester + Nicotinamide adenine dinucleotide phosphate  (cytosol)

13. 3-hydroxyacyl-ACP-dehydratase (FabZ)
   3-hydroxyglutaryl-ACP methyl ester -> Enoylglutaryl-ACP methyl ester + Water  (cytosol)

14. Enoyl-ACP-reductase (FabI)
   Enoylglutaryl-ACP methyl ester + proton + Nicotinamide adenine dinucleotide phosphate - reduced -> Glutaryl-ACP methyl ester + Nicotinamide adenine dinucleotide phosphate  (cytosol)

15. Glutaryl-ACP condensation catalyzed by FabB or FabF
   Glutaryl-ACP methyl ester + proton + Malonyl-[acyl-carrier protein] -> 3-ketopimeloyl-ACP methyl ester + acyl carrier protein + Carbon dioxide  (cytosol)

16. 3-ketoacyl-ACP-reductase (FabG)
   3-ketopimeloyl-ACP methyl ester + proton + Nicotinamide adenine dinucleotide phosphate - reduced -> 3-hydroxypimeloyl-ACP methyl ester + Nicotinamide adenine dinucleotide phosphate  (cytosol)

17. 3-hydroxyacyl-ACP-dehydratase (FabZ)
   3-hydroxypimeloyl-ACP methyl ester -> Enoylpimeloyl-ACP methyl ester + Water  (cytosol)

18. Enoyl-ACP-reductase (FabI)
   Enoylpimeloyl-ACP methyl ester + proton + Nicotinamide adenine dinucleotide phosphate - reduced -> Nicotinamide adenine dinucleotide phosphate + Pimeloyl-ACP methyl ester  (cytosol)

19. Cleavage of ester from pimeloyl-ACP methyl ester (BioH), EC 3.1.1.85
   Water + Pimeloyl-ACP methyl ester -> proton + methanol + Pimeloyl-ACP  (cytosol)
   Genes: 868173.3.4439_4.peg

Subsystem: Biotin metabolism